reduced_model_S11 (LewisLabUCSD/iCHO3K): COA METABOLISM
Organism: an organism or community that the file does not name
19 reactions and 13 genes.

- H+ + n-[(r)-pantothenoyl]-l-cysteinate <-> co2 + pantetheine in the cytosol. N-((R)-Pantothenoyl)-L-cysteine carboxy-lyase Pantothenate and CoA biosynthesis EC:4.1.1.30, no gene assigned.
- atp c10h12n5o13p3 + pantetheine -> H+ + adp c10h12n5o10p2 + pantetheine 4'-phosphate in the cytosol. ATP:pantetheine 4'-phosphotransferase, encoded by Pank3 or Pank2 or Pank1 or Pank4.
- h2o + pantetheine 4'-phosphate -> phosphate + pantetheine in the cytosol. phosphatase (pan4p) (EC 3.1.3.-), no gene assigned.
- h2o + pantetheine -> (r)-pantothenate + cysteamine in the cytosol. Hydrolase Class ( RXN R02973) (EC 3.5.1.92), encoded by Vnn1.
- atp c10h12n5o13p3 + (r)-pantothenate -> H+ + adp c10h12n5o10p2 + d-4'-phosphopantothenate in the cytosol. pantothenate kinase (EC 2.7.1.33), encoded by Pank3 or Pank2 or Pank1 or Pank4.
- l-cysteine + ctp c9h12n3o14p3 + d-4'-phosphopantothenate -> H+ + diphosphate + cmp c9h12n3o8p + n-((r)-4-phosphopantothenoyl)-l-cysteine in the cytosol. (R)-4-Phosphopantothenate:L-cysteine ligase EC:6.3.2.5, encoded by Ppcs.
- H+ + n-((r)-4-phosphopantothenoyl)-l-cysteine -> co2 + pantetheine 4'-phosphate in the cytosol. phosphopantothenoylcysteine decarboxylase (EC 4.1.1.36), encoded by Ppcdc.
- atp c10h12n5o13p3 + H+ + pantetheine 4'-phosphate -> diphosphate + dephospho-coa in the cytosol. Phosphopantetheine adenylyltransferase (EC 2.7.7.3), encoded by Coasy.
- atp c10h12n5o13p3 + dephospho-coa -> H+ + CoA + adp c10h12n5o10p2 in the cytosol. dephospho-CoA kinase (EC 2.7.1.24), encoded by Coasy.
- atp c10h12n5o13p3 + l-cysteine + d-4'-phosphopantothenate -> amp c10h12n5o7p + H+ + diphosphate + n-((r)-4-phosphopantothenoyl)-l-cysteine in the cytosol. phosphopantothenate-cysteine ligase (EC 6.3.2, 6.3.2.5), encoded by Ppcs.
- atp c10h12n5o13p3 + n-[(r)-pantothenoyl]-l-cysteinate -> H+ + adp c10h12n5o10p2 + n-((r)-4-phosphopantothenoyl)-l-cysteine in the cytosol. ATP:pantothenate 4-phosphotransferase (EC 2.7.1.33), encoded by Pank3 or Pank2 or Pank1 or Pank4.
- atp c10h12n5o13p3 + n-[(r)-pantothenoyl]-l-cysteinate -> H+ + adp c10h12n5o10p2 + n-((r)-4-phosphopantothenoyl)-l-cysteine in the mitochondrion. ATP:pantothenate 4-phosphotransferase (EC 2.7.1.33), encoded by Pank3 or Pank2 or Pank1 or Pank4.
- H+ + n-((r)-4-phosphopantothenoyl)-l-cysteine <-> co2 + pantetheine 4'-phosphate in the mitochondrion. N-[(R)-4-Phosphopantothenoyl]-L-cysteine carboxy-lyase Pantothenate and CoA biosynthesis EC:4.1.1.36, encoded by Ppcdc.
- H+ + atp c10h12n5o13p3 + pantetheine 4'-phosphate -> diphosphate + dephospho-coa in the mitochondrion. ATP:pantetheine-4-phosphate adenylyltransferase Pantothenate and CoA biosynthesis EC:2.7.7.3, encoded by Coasy.
- atp c10h12n5o13p3 + dephospho-coa -> CoA + H+ + adp c10h12n5o10p2 in the mitochondrion. ATP:dephospho-CoA 3-phosphotransferase Pantothenate and CoA biosynthesis EC:2.7.1.24, encoded by Coasy.
- h2o + CoA -> phosphate + dephospho coenzyme a in the lysosome. Lysosomal Acid Phosphorylase (CoA), encoded by Acp2 or Acp3 or Acp6 or Acp5.
- atp c10h12n5o13p3 + pantetheine -> H+ + adp c10h12n5o10p2 + pantetheine 4'-phosphate in the mitochondrion. ATP:pantothenate 4-phosphotransferase Pantothenate and CoA biosynthesis EC:2.7.1.33 (EC 2.7.1.34), encoded by Pank3 or Pank2 or Pank1 or Pank4.
- CoA + apoprotein -> adenosine 3',5'-bismonophosphate + acyl carrier protein in the cytosol. phosphopantetheinyl transferase (EC 2.7.8.7), encoded by Aasdhppt.
- h2o + acyl carrier protein -> apoprotein + pantetheine 4'-phosphate in the cytosol. [Acyl-carrier-protein] 4-pantetheine-phosphohydrolase Pantothenate and CoA biosynthesis EC:3.1.4.14, no gene assigned.